AGORA2 Enterococcus faecalis TX1302: Alanine and aspartate metabolism
Organism: Enterococcus faecalis TX1302
5 reactions and 6 genes.

1. Alanine glyoxylate aminotransferase (irreversible) (AGTi), EC 2.6.1.44
   L-alanine + glyoxylate => Glycine + Pyruvate  (cytosol)
   Genes: HMPREF9516_RS04845 and HMPREF9516_RS04845
   MetaNetX MNXR574

2. Alanine Racemase (ALAR), EC 5.1.1.1
   L-alanine <=> D-alanine  (cytosol)
   Genes: HMPREF9516_RS09530
   Rhea 20252; KEGG R00401; MetaNetX MNXR95693

3. D-alanine--D-alanine ligase (EC 6.3.2.4) (ALAALA)
   2 D-alanine + ATP => ADP + D-Alanyl-D-alanine + proton + hydrogenphosphate  (cytosol)
   MetaNetX MNXR614

4. L-Asparagine Amidohydrolase / Cyanoamino Acid Metabolism / Nitrogen Metabolism Ec:3.5.1.1 Ec:3.5.1.38 (r0127)
   L-asparagine + Water => L-aspartate + Ammonium  (cytosol)
   Genes: HMPREF9516_RS07335
   MetaNetX MNXR81754

5. Aspartate Transaminase (ASPTA), EC 2.6.1.1
   2-Oxoglutarate + L-aspartate <=> L-glutamate + Oxaloacetate  (cytosol)
   Genes: HMPREF9516_RS09335 or HMPREF9516_RS10795 or HMPREF9516_RS05890
   Rhea 21827; KEGG R00355; MetaNetX MNXR96079